Central Metabolism in an organism or community that the file does not name
Subsystem of SRR9274611.asm1 (Gibbons-Lab/2021_microbiome_course_data), a genome-scale metabolic model of an organism or community that the file does not name. It holds 7 reactions and 8 genes.
The model file names no subsystems; reactions are grouped by the subsystem or pathway that their identifiers have in BiGG, VMH, KEGG or MetaCyc, so a group may be only a fragment of its pathway.

1. 1,3-propanediol dehydrogenase (13PPDH), EC 1.1.1.202
   3-Hydroxypropanal + H+ + NADH <-> 1,3-Propanediol + NAD+  (cytosol)
   Genes: k141_133_29

2. Isobutyryl-CoA mutase (IBTMr), EC 5.4.99.13
   Butanoyl-CoA <-> Isobutyryl-CoA  (cytosol)
   Genes: k141_60_48

3. Inositol 2-dehydrogenase (INS2D), EC 1.1.1.18
   Myo-Inositol + NAD+ -> 2-Inosose + H+ + NADH  (cytosol)
   Genes: k141_18_243

4. 3-oxoacid CoA-transferase (Succinyl-CoA: acetoacetate) (OCOAT1), EC 2.8.3.5
   Acetoacetate + Succinyl-CoA <-> Acetoacetyl-CoA + Succinate  (cytosol)
   Genes: k141_58_57

5. Fumarate reductase / succinate dehydrogenase (irreversible) (periplasmic, membrane potential dissipating) (FRD2rpp)
   2 H+ [periplasm] + Menaquinone 8 [cytosol] + Succinate [cytosol] -> Fumarate [cytosol] + 2 H+ [cytosol] + Menaquinol 8 [cytosol]
   Genes: k141_15_27 and k141_15_28 and k141_15_29

6. Pyruvate,phosphate dikinase. (PPDK), EC 2.7.9.1
   ATP + Phosphate + Pyruvate -> AMP + H+ + Phosphoenolpyruvate + Diphosphate  (cytosol)
   Genes: k141_257_34

7. Vinylacetyl-CoA Delta-isomerase (VACOAI), EC 5.3.3.3
   Vinylacetyl-CoA <-> Crotonoyl-CoA  (cytosol)

Genes: k141_133_29, k141_15_27, k141_15_28, k141_15_29, k141_60_48, k141_18_243, k141_58_57, k141_257_34